Pentose and glucuronate interconversions in Brachyspira pilosicoli 95 1000
Subsystem of AGORA2 Brachyspira pilosicoli 95 1000, a genome-scale metabolic model of Brachyspira pilosicoli 95 1000, version 2.01. It holds 17 reactions and 16 genes.

1. arabinose-5-phosphate isomerase, EC 5.3.1.13
   D-ribulose 5-phosphate(2-) ⇌ D-Arabinose 5-phosphate  (cytosol)
   Genes: BP951000_RS04145
   MetaNetX MNXR300

2. L-arabinitol:NADP oxidoreductase, EC 1.1.1.21
   L-arabinitol + Nicotinamide adenine dinucleotide phosphate ⇌ L-arabinose + proton + Nicotinamide adenine dinucleotide phosphate - reduced  (cytosol)
   Genes: BP951000_RS10345 or BP951000_RS03050
   MetaNetX MNXR757

3. L-arabinose isomerase, EC 5.3.1.4
   L-arabinose ⇌ L-Ribulose  (cytosol)
   Genes: BP951000_RS02435 or BP951000_RS02435
   MetaNetX MNXR5440

4. L-Galactono-1,4-lactone:oxygen 3-oxidoreductase
   L-Galactono-1,4-lactone + O2 ⇌ L-ascorbate + Hydrogen peroxide + proton  (cytosol)
   Genes: BP951000_RS07615

5. D-Galactono-1,4-lactone hydroxyacylhydrolase
   gamma-D-Galactonolactone + Water ⇌ D-Galactonate + proton  (cytosol)
   Genes: pth

6. glucuronate isomerase (D-glucuronate), EC 5.3.1.12
   D-glucuronate ⇌ D-Fructuronate  (cytosol)
   Genes: uxaC or uxaC
   MetaNetX MNXR2849

7. Mannonate oxidoreductase, EC 1.1.1.57
   D-Mannonate + Nicotinamide adenine dinucleotide ⇌ D-Fructuronate + proton + Nicotinamide adenine dinucleotide - reduced  (cytosol)
   Genes: BP951000_RS02370
   MetaNetX MNXR3421

8. glucuronate isomerase (D-galacturonate), EC 5.3.1.12
   D-Galacturonate ⇌ D-Tagaturonate  (cytosol)
   Genes: uxaC or uxaC
   MetaNetX MNXR84894

9. lacaldehyde reductase (R-propane-1,2-diol forming), EC 1.1.1.77
   proton + (R)-lactaldehyde + Nicotinamide adenine dinucleotide - reduced ⇌ (R)-propane-1,2-diol + Nicotinamide adenine dinucleotide  (cytosol)
   Genes: fucO or fucO
   MetaNetX MNXR30684

10. D-mannonate hydrolyase, EC 4.2.1.8
   D-Mannonate → 2-Dehydro-3-deoxy-D-gluconate + Water  (cytosol)
   Genes: uxuA or uxuA
   MetaNetX MNXR3617

11. ATP:D-ribulose-5-phosphate 1-phosphotransferase, EC 2.7.1.19
   ATP + D-ribulose 5-phosphate(2-) ⇌ ADP + proton + D-Ribulose 1,5-bisphosphate  (cytosol)
   Genes: BP951000_RS05635
   MetaNetX MNXR8268

12. L-ribulose-5-phosphate 3-epimerase, EC 5.1.3.22, 5.-.-.-
   L-Ribulose 5-phosphate ⇌ L-Xylulose 5-phosphate  (cytosol)
   Genes: 759914.5.307_38.peg
   MetaNetX MNXR5347

13. L-ribulose-phosphate 4-epimerase, EC 5.1.3.4
   L-Ribulose 5-phosphate ⇌ D-xylulose 5-phosphate(2-)  (cytosol)
   Genes: BP951000_RS04495 or BP951000_RS04495
   MetaNetX MNXR4588

14. Rhamnulokinase, EC 2.7.1.5
   ATP + L-xylulose ⇌ ADP + proton + L-Xylulose 1-phosphate  (cytosol)
   Genes: BP951000_RS00670
   MetaNetX MNXR73818

15. UDP-glucose 4,6-hydro-lyase (UDP-4-dehydro-6-deoxy-D-glucose-forming)
   UDPglucose ⇌ Water + UDP-4-dehydro-6-deoxy-D-glucose  (cytosol)
   Genes: uxuA or uxuA

16. UDPglucoseNAD+ oxidoreductase, EC 1.1.1.22
   Water + 2 Nicotinamide adenine dinucleotide + UDPglucose ⇌ 3 proton + 2 Nicotinamide adenine dinucleotide - reduced + UDP-D-glucuronate  (cytosol)
   Genes: BP951000_RS01650 or BP951000_RS01650
   MetaNetX MNXR70030

17. xylose isomerase, EC 5.3.1.5
   aldehydo-D-xylose ⇌ D-xylulose  (cytosol)
   Genes: BP951000_RS09850 or BP951000_RS09850
   MetaNetX MNXR93714